A KEGG organism pathway
Organism: Arthrobacter sp. ATCC 21022 (Prokaryotes > Bacteria > Actinomycetota > Paenarthrobacter)
Projected from a reference pathway through KEGG orthologs, so not all of it need apply to this organism.
Only part of this genome's gene assignments is listed here.

Reactions:
* Acetyl-CoA => Malonyl-CoA. ATP + Acetyl-CoA + HCO3- <=> ADP + Orthophosphate + Malonyl-CoA (R00742, EC 6.4.1.2). Catalysed by acetyl-CoA/propionyl-CoA/long-chain acyl-CoA carboxylase, biotin carboxylase, biotin carboxyl carrier protein: AUT26_00255, AUT26_01520, AUT26_06150.
* Malonyl-CoA + Acyl-carrier protein => Malonyl-[acyl-carrier protein]. Malonyl-CoA + Acyl-carrier protein <=> CoA + Malonyl-[acyl-carrier protein] (R01626, EC 2.3.1.39). Catalysed by [acyl-carrier-protein] S-malonyltransferase: AUT26_12025.
* Very-long-chain acyl-CoA => Very-long-chain alpha-carboxyacyl-CoA. ATP + Very-long-chain acyl-CoA + HCO3- <=> ADP + Orthophosphate + Very-long-chain alpha-carboxyacyl-CoA (R13256, EC 6.4.1.-). Catalysed by acetyl-CoA/propionyl-CoA/long-chain acyl-CoA carboxylase, biotin carboxylase, biotin carboxyl carrier protein: AUT26_00255, AUT26_01520, AUT26_06150; propionyl-CoA/long-chain acyl-CoA carboxylase carboxyl transferase subunit: AUT26_06195.
* Apo-[acyl-carrier protein] => Acyl-carrier protein. CoA + Apo-[acyl-carrier protein] <=> Adenosine 3',5'-bisphosphate + Acyl-carrier protein (R01625, EC 2.7.8.7). Catalysed by holo-[acyl-carrier protein] synthase: AUT26_14235.

The pathway described above: Mycolic acid biosynthesis - Arthrobacter sp. ATCC 21022
KEGG pathway arz00074
Class: Metabolism > Lipid metabolism
